One subsystem of blankName (bioengtaltech/eciYali5-GEM), a genome-scale metabolic model of Yarrowia lipolytica CLIB122: 42 reactions and 27 genes.

1. acetyl-CoA synthetase nuclear
   acetate [nucleus] + ATP [nucleus] + CoA [nucleus] + 0.00213856 prot_Q6C2Q5 [cytoplasm] => acetyl-CoA [nucleus] + AMP [nucleus] + diphosphate [nucleus]
   Genes: YALI0F05962g Closed in the default model.

2. alcohol dehydrogenase (ethanol to acetaldehyde)
   NAD + ethanol + 0.003425 prot_Q6CGX5 => H+_p+1 + NADH + acetaldehyde  (cytoplasm)
   Genes: YALI0A15147g

3. diphosphoglyceromutase (reversible)
   H+_p+1 + 2,3-bisphospho-D-glyceric acid + 1.39512 prot_Q6CFX7 => 1,3-bisphospho-D-glycerate  (cytoplasm)
   Genes: YALI0B02728g

4. diphosphoglyceromutase
   1,3-bisphospho-D-glycerate + 6.32824 prot_Q6CFX7 => H+_p+1 + 2,3-bisphospho-D-glyceric acid  (cytoplasm)
   Genes: YALI0B02728g

5. glyceraldehyde-3-phosphate dehydrogenase (reversible)
   H+_p+1 + NADH + 1,3-bisphospho-D-glycerate + 0.115421 prot_Q6CCU7 => NAD + phosphate + glyceraldehyde 3-phosphate  (cytoplasm)
   Genes: YALI0C06369g

6. triose-phosphate isomerase (reversible)
   glyceraldehyde 3-phosphate + 0.182849 prot_Q6C2T9 => dihydroxyacetone phosphate  (cytoplasm)
   Genes: YALI0F05214g

7. triose-phosphate isomerase
   dihydroxyacetone phosphate + 0.0148944 prot_Q6C2T9 => glyceraldehyde 3-phosphate  (cytoplasm)
   Genes: YALI0F05214g

8. fructose-bisphosphate aldolase (reversible)
   dihydroxyacetone phosphate + glyceraldehyde 3-phosphate + 0.77654 prot_Q6C4K5 => D-fructose 1,6-bisphosphate  (cytoplasm)
   Genes: YALI0E26004g

9. fructose-bisphosphatase
   H2O + D-fructose 1,6-bisphosphate + 2.08039 prot_Q6CGV1 => D-fructose 6-phosphate + phosphate  (cytoplasm)
   Genes: YALI0A15972g

10. glucose-6-phosphate isomerase (reversible)
   D-fructose 6-phosphate + 0.0264714 prot_Q6C2I1 => D-glucose 6-phosphate  (cytoplasm)
   Genes: YALI0F07711g

11. glucose-6-phosphate isomerase
   D-glucose 6-phosphate + 0.00622293 prot_Q6C2I1 => D-fructose 6-phosphate  (cytoplasm)
   Genes: YALI0F07711g

12. phosphofructokinase
   ATP + D-fructose 6-phosphate + 0.0807291 prot_P59680 => H+_p+1 + ADP + D-fructose 1,6-bisphosphate  (cytoplasm)
   Genes: YALI0D16357g

13. pyruvate decarboxylase (acetoin-forming)
   pyruvate + H+_p+1 + acetaldehyde + 0.0841787 prot_Q6C9L5 => (R)-acetoin + CO2  (cytoplasm)
   Genes: YALI0D10131g

14. pyruvate decarboxylase (acetoin-forming)
   pyruvate + H+_p+1 + acetaldehyde + 0.088858 prot_Q6CA04 => (R)-acetoin + CO2  (cytoplasm)
   Genes: YALI0D06930g

15. pyruvate kinase
   H+_p+1 + phosphoenolpyruvate + ADP + 0.0678496 prot_P30614 => pyruvate + ATP  (cytoplasm)
   Genes: YALI0F09185g

16. fructose-bisphosphate aldolase
   D-fructose 1,6-bisphosphate + 0.172102 prot_Q6C4K5 => dihydroxyacetone phosphate + glyceraldehyde 3-phosphate  (cytoplasm)
   Genes: YALI0E26004g

17. glyceraldehyde-3-phosphate dehydrogenase
   NAD + phosphate + glyceraldehyde 3-phosphate + 0.0717321 prot_Q6CCU7 => H+_p+1 + NADH + 1,3-bisphospho-D-glycerate  (cytoplasm)
   Genes: YALI0C06369g

18. phosphoglycerate kinase
   ADP + 1,3-bisphospho-D-glycerate + 0.0129132 prot_P29407 => ATP + 3-phosphoglycerate  (cytoplasm)
   Genes: YALI0D12400g

19. phosphoglycerate kinase (reversible)
   ATP + 3-phosphoglycerate + 0.0351318 prot_P29407 => ADP + 1,3-bisphospho-D-glycerate  (cytoplasm)
   Genes: YALI0D12400g

20. phosphoglycerate mutase
   3-phosphoglycerate + 0.0144439 prot_Q6CFX7 => 2-phospho-D-glyceric acid  (cytoplasm)
   Genes: YALI0B02728g

21. enolase
   2-phospho-D-glyceric acid + 0.50396 prot_Q6C1F3 => phosphoenolpyruvate + H2O  (cytoplasm)
   Genes: YALI0F16819g

22. enolase (reversible)
   phosphoenolpyruvate + H2O + 0.385693 prot_Q6C1F3 => 2-phospho-D-glyceric acid  (cytoplasm)
   Genes: YALI0F16819g

23. phosphoglycerate mutase (reversible)
   2-phospho-D-glyceric acid + 1.21443 prot_Q6CFX7 => 3-phosphoglycerate  (cytoplasm)
   Genes: YALI0B02728g

24. phosphoglucomutase
   D-glucose 6-phosphate + 2.0542 prot_Q6C7B8 => D-glucose 1-phosphate  (cytoplasm)
   Genes: YALI0E02090g

25. phosphoglucomutase (reversible)
   D-glucose 1-phosphate + 1.24272 prot_Q6C7B8 => D-glucose 6-phosphate  (cytoplasm)
   Genes: YALI0E02090g

26. aldehyde dehydrogenase (acetaldehyde, NADP)
   acetaldehyde + H2O + NADP(+) + 1.19489 prot_Q6CD79 => 2 H+_p+1 + acetate + NADPH  (cytoplasm)
   Genes: YALI0C03025g Closed in the default model.

27. acetyl-CoA synthetase
   ATP + acetate + CoA + 0.00213856 prot_Q6C2Q5 => diphosphate + acetyl-CoA + AMP  (cytoplasm)
   Genes: YALI0F05962g

28. acetaldehyde dehydrogenase
   NAD + acetaldehyde + H2O + 2.17898 prot_Q6C9V7 => H+_p+1 + NADH + acetate  (cytoplasm)
   Genes: YALI0D07942g Closed in the default model.

29. acetaldehyde dehydrogenase
   NAD + acetaldehyde + H2O + 1.70979 prot_Q6C2W9 => H+_p+1 + NADH + acetate  (cytoplasm)
   Genes: YALI0F04444g Closed in the default model.

30. acetaldehyde condensation
   2 acetaldehyde + 7.01179 prot_Q6C9L5 => (R)-acetoin  (cytoplasm)
   Genes: YALI0D10131g

31. acetaldehyde condensation
   2 acetaldehyde + 2.51248 prot_Q6CA04 => (R)-acetoin  (cytoplasm)
   Genes: YALI0D06930g

32. alcohol dehydrogenase (ethanol to acetaldehyde)
   NAD + ethanol + 0.00343102 prot_Q6CGT5 => H+_p+1 + NADH + acetaldehyde  (cytoplasm)
   Genes: YALI0A16379g

33. alcohol dehydrogenase (ethanol to acetaldehyde)
   NAD + ethanol + 0.00343778 prot_Q6C7T0 => H+_p+1 + NADH + acetaldehyde  (cytoplasm)
   Genes: YALI0D25630g

34. alcohol dehydrogenase (ethanol to acetaldehyde)
   NAD + ethanol + 0.00347722 prot_Q6C6P0 => H+_p+1 + NADH + acetaldehyde  (cytoplasm)
   Genes: YALI0E07766g

35. alcohol dehydrogenase (ethanol to acetaldehyde)
   NAD + ethanol + 0.00345509 prot_F2Z678 => H+_p+1 + NADH + acetaldehyde  (cytoplasm)
   Genes: YALI0E17787g

36. aldehyde dehydrogenase (acetylaldehyde, NAD)
   H2O [mitochondrion] + NAD [mitochondrion] + acetaldehyde [mitochondrion] + 0.0654201 prot_Q6C7J6 [cytoplasm] => acetate [mitochondrion] + 2 H+_p+1 [mitochondrion] + NADH [mitochondrion]
   Genes: YALI0E00264g

37. acetyl-CoA synthetase
   acetate [mitochondrion] + ATP [mitochondrion] + CoA [mitochondrion] + 0.00213856 prot_Q6C2Q5 [cytoplasm] => diphosphate [mitochondrion] + AMP [mitochondrion] + acetyl-CoA [mitochondrion]
   Genes: YALI0F05962g Closed in the default model.

38. mitochondrial alcohol dehydrogenase
   acetaldehyde [mitochondrion] + H+_p+1 [mitochondrion] + NADH [mitochondrion] + 0.406702 prot_Q6BZZ4 [cytoplasm] => NAD [mitochondrion] + ethanol [mitochondrion]
   Genes: YALI0F29623g

39. aldehyde dehydrogenase (acetylaldehyde, NADP)
   NADP(+) [mitochondrion] + H2O [mitochondrion] + acetaldehyde [mitochondrion] + 0.0654201 prot_Q6C7J6 [cytoplasm] => NADPH [mitochondrion] + acetate [mitochondrion] + 2 H+_p+1 [mitochondrion]
   Genes: YALI0E00264g Closed in the default model.

40. hexokinase (D-glucose:ATP)
   ATP + D-glucose + 9.84265 prot_F2Z672 => H+_p+1 + ADP + D-glucose 6-phosphate  (cytoplasm)
   Genes: YALI0B22308g

41. hexokinase (D-glucose:ATP)
   ATP + D-glucose + 8.06771 prot_Q6C5S9 => H+_p+1 + ADP + D-glucose 6-phosphate  (cytoplasm)
   Genes: YALI0E15488g

42. phosphoenolpyruvate carboxykinase
   ATP + oxaloacetate + 0.453501 prot_Q6CBN4 => phosphoenolpyruvate + ADP + CO2  (cytoplasm)
   Genes: YALI0C16995g

Genes: YALI0F05214g, YALI0F05962g, YALI0A15147g, YALI0A16379g, YALI0D25630g, YALI0E07766g, YALI0E17787g, YALI0F29623g, YALI0C03025g, YALI0E00264g, YALI0D07942g, YALI0F04444g, YALI0B02728g, YALI0F16819g, YALI0A15972g, YALI0E26004g, YALI0F07711g, YALI0C06369g, YALI0B22308g, YALI0E15488g, YALI0C16995g, YALI0D16357g, YALI0E02090g, YALI0D12400g, YALI0D10131g, YALI0D06930g, YALI0F09185g

Subsystem: Glycolysis/Gluconeogenesis